One subsystem of KBase model GCF_000014025.1, a genome-scale metabolic model of Aliarcobacter butzleri RM4018: 18 reactions and 13 genes.
The model file names no subsystems; reactions are grouped by the subsystem or pathway that their identifiers have in BiGG, VMH, KEGG or MetaCyc, so a group may be only a fragment of its pathway.

1. N2-succinyl-L-ornithine:2-oxoglutarate 5-aminotransferase, EC 2.6.1.13, 2.6.1.81
   2-Oxoglutarate + N2-Succinyl-L-ornithine <=> L-Glutamate + N-Succinyl-L-glutamate 5-semialdehyde  (cytosol)
   Genes: ABU_RS07325 and ABU_RS01300

2. ATP:L-glutamate 5-phosphotransferase, EC 2.7.2.11
   ATP + L-Glutamate <=> ADP + L-Glutamyl 5-phosphate  (cytosol)
   Genes: proB [ABU_RS08035]

3. L-glutamate-5-semialdehyde:NADP+ 5-oxidoreductase (phosphorylating), EC 1.2.1.41
   NADPH + H+ + L-Glutamyl 5-phosphate => NADP + Phosphate + L-Glutamate5-semialdehyde  (cytosol)
   Genes: ABU_RS08785

4. L-glutamate 5-semialdehyde dehydratase (spontaneous)
   L-Glutamate5-semialdehyde => H2O + H+ + 1-Pyrroline-5-carboxylate  (cytosol)

5. L-Proline:NADP+ 5-oxidoreductase, EC 1.5.1.2
   NADP + L-Proline <=> NADPH + 2 H+ + 1-Pyrroline-5-carboxylate  (cytosol)
   Genes: ABU_RS02955

6. L-Proline:NAD+ 5-oxidoreductase, EC 1.5.1.2
   NAD + L-Proline <=> NADH + 2 H+ + 1-Pyrroline-5-carboxylate  (cytosol)
   Genes: ABU_RS02955

7. L-Ornithine:2-oxo-acid aminotransferase, EC 2.6.1.13
   2-Oxoglutarate + Ornithine <=> L-Glutamate + L-Glutamate5-semialdehyde  (cytosol)
   Genes: ABU_RS07325 and ABU_RS01300

8. Acetyl-CoA:L-glutamate N-acetyltransferase, EC 2.3.1.1
   Acetyl-CoA + L-Glutamate => CoA + H+ + N-Acetyl-L-glutamate  (cytosol)
   Genes: argJ [ABU_RS08955]

9. N2-Acetyl-L-ornithine:L-glutamate N-acetyltransferase, EC 2.3.1.35
   L-Glutamate + N-Acetylornithine <=> Ornithine + N-Acetyl-L-glutamate  (cytosol)
   Genes: argJ [ABU_RS08955]

10. Carbamoyl-phosphate:L-ornithine carbamoyltransferase, EC 2.1.3.3
   Ornithine + Carbamoylphosphate => Phosphate + H+ + Citrulline  (cytosol)
   Genes: argF [ABU_RS06205]

11. ATP:N-acetyl-L-glutamate 5-phosphotransferase, EC 2.7.2.8
   ATP + N-Acetyl-L-glutamate <=> ADP + n-acetylglutamyl-phosphate  (cytosol)
   Genes: argB [ABU_RS10325]

12. N-acetyl-L-glutamate-5-semialdehyde:NADP+ 5-oxidoreductase (phosphrylating), EC 1.2.1.38
   NADPH + H+ + n-acetylglutamyl-phosphate => NADP + Phosphate + 2-Acetamido-5-oxopentanoate  (cytosol)
   Genes: argC [ABU_RS04940]

13. N2-Acetyl-L-ornithine:2-oxoglutarate aminotransferase, EC 2.6.1.11
   2-Oxoglutarate + N-Acetylornithine <=> L-Glutamate + 2-Acetamido-5-oxopentanoate  (cytosol)
   Genes: ABU_RS07325 and ABU_RS01300

14. 4-Guanidinobutanamide amidohydrolase, EC 3.5.1.4
   H2O + 4-Guanidinobutanamide => NH3 + 4-Guanidinobutanoate  (cytosol)
   Genes: ABU_RS08825

15. L-arginine carboxy-lyase (agmatine-forming), EC 4.1.1.19
   L-Arginine + H+ => CO2 + Agmatine  (cytosol)
   Genes: speA [ABU_RS04830]

16. Agmatine amidinohydrolase, EC 3.5.3.11
   H2O + Agmatine => Urea + Putrescine  (cytosol)
   Genes: ABU_RS07845

17. 4-Aminobutyraldehyde:NAD+ oxidoreductase, EC 1.2.1.3
   H2O + NADP + 4-Aminobutanal => NADPH + 2 H+ + GABA  (cytosol)
   Genes: ABU_RS01890

18. 4-aminobutanal:NAD+ 1-oxidoreductase, EC 1.2.1.-, 1.2.1.19, 1.2.1.3
   H2O + NAD + 4-Aminobutanal => NADH + 2 H+ + GABA  (cytosol)
   Genes: ABU_RS01890

Genes: ABU_RS07325, ABU_RS01300, proB, argJ, ABU_RS08825, speA, argB, ABU_RS02955, ABU_RS07845, ABU_RS01890, ABU_RS08785, argC, argF

Subsystem: Arginine and proline metabolism